P1_A1 (Mvgnu/glyclact): D-Arginine and D-ornithine metabolism
Organism: an organism or community that the file does not name
4 reactions and 1 gene.
The model file names no subsystems; reactions are grouped by the subsystem or pathway that their identifiers have in BiGG, VMH, KEGG or MetaCyc, so a group may be only a fragment of its pathway.

1. ORNR
   Ornithine -> D-Ornithine  (cytosol)
   Genes: MBNKMGEK_04209

2. O45AM
   D-Ornithine -> (2R,4S)-2,4-diaminopentanoate + H+  (cytosol)

3. DOP1
   (2R,4S)-2,4-diaminopentanoate + H2O + NADP+ -> 2-amino-4-oxopentanoate + NADPH + Ammonium  (cytosol)

4. A24T
   2-amino-4-oxopentanoate + CoA -> Acetyl-CoA + D-Alanine  (cytosol)